KBase model GCF_000011065.1: Peptidoglycan biosynthesis
Organism: Bacteroides thetaiotaomicron VPI-5482
7 reactions and 4 genes.
The model file names no subsystems; reactions are grouped by the subsystem or pathway that their identifiers have in BiGG, VMH, KEGG or MetaCyc, so a group may be only a fragment of its pathway.

reaction | equation | compartment | EC | gene rule | PMID
Undecaprenyl-diphosphate phosphohydrolase | H2O + Bactoprenyl diphosphate → Phosphate + 2 H+ + Undecaprenylphosphate | cytosol | 3.6.1.27 | BT_3212 | -
UDPMurAc(oyl-L-Ala-D-gamma-Glu-L-Lys-D-Ala-D-Ala):undecaprenyl-phosphate phospho-N-acetylmuramoyl-pentapeptide-transferase | Undecaprenylphosphate + UDPMurAc(oyl-L-Ala-D-gamma-Glu-L-Lys-D-Ala-D-Ala) ⇌ UMP + MurAc(oyl-L-Ala-D-gamma-Glu-L-Lys-D-Ala-D-Ala)-diphospho- undecaprenol | cytosol | 2.7.8.13 | BT_3451 | -
UDP-N-acetylmuramoyl-L-alanyl-gamma-D-glutamyl-meso-2,6-diaminopimeloyl-D-alanyl-D-alanine:undecaprenyl-phosphate phospho-N-acetylmuramoyl-pentapeptide-transferase | Undecaprenylphosphate + UDP-N-acetylmuramoyl-L-alanyl-D-glutamyl-6-carboxy-L-lysyl-D-alanyl- D-alanine ⇌ UMP + Undecaprenyl-diphospho-N-acetylmuramoyl-L-alanyl-D-glutamyl-meso-2-6-diaminopimeloyl-D-alanyl-D-alanine | cytosol | 2.7.8.13 | BT_3451 | -
UDP-N-acetyl-D-glucosamine:undecaprenyl-diphospho-N-acetylmuramoyl-L-alanyl-gamma-D-glutamyl-meso-2,6-diaminopimeloyl-D-alanyl-D-alanine 4-beta-N-acetylglucosaminlytransferase | UDP-N-acetylglucosamine + Undecaprenyl-diphospho-N-acetylmuramoyl-L-alanyl-D-glutamyl-meso-2-6-diaminopimeloyl-D-alanyl-D-alanine ⇌ UDP + Undecaprenyl-diphospho-N-acetylmuramoyl--N-acetylglucosamine-L-ala-D-glu-meso-2-6-diaminopimeloyl-D-ala-D-ala | cytosol | 2.4.1.227 | BT_3448 | -
Undecaprenyl-diphospho-N-acetylmuramoyl-(N-acetylglucosamine)- | ATP + NH3 + Undecaprenyl-diphospho-N-acetylmuramoyl--N-acetylglucosamine-L-ala-D-glu-meso-2-6-diaminopimeloyl-D-ala-D-ala → ADP + Phosphate + H+ + Undecaprenyl-diphospho-N-acetylmuramoyl-(N-acetylglucosamine)-L-alanyl-D-glutaminyl-meso-2,6-diaminopimeloyl-D-alanyl-D-alanine | cytosol | 6.3.1.2 | BT_0785 | -
UDP-N-acetyl-D-glucosamine:N-acetyl-alpha-D-muramyl(oyl-L-Ala-gamma-D-Glu-L-Lys-D-Ala-D-Ala)-diphosphoundecaprenol 4-beta-N-acetylglucosaminlytransferase | UDP-N-acetylglucosamine + MurAc(oyl-L-Ala-D-gamma-Glu-L-Lys-D-Ala-D-Ala)-diphospho- undecaprenol ⇌ UDP + Undecaprenyl-diphospho-N-acetylmuramoyl-(N-acetylglucosamine)-L-alanyl-gamma-D-glutamyl-L-lysyl-D-alanyl-D-alanine | cytosol | 2.4.1.227 | BT_3448 | -
Undecaprenyl-diphospho-N-acetylmuramoyl-(N-acetylglucosamine)-L-alanyl-gamma-D-glutamyl-L-lysyl-D-alanyl-D-alanine:ammonia ligase (ADP-forming) | ATP + NH3 + Undecaprenyl-diphospho-N-acetylmuramoyl-(N-acetylglucosamine)-L-alanyl-gamma-D-glutamyl-L-lysyl-D-alanyl-D-alanine → ADP + Phosphate + H+ + Undecaprenyl-diphospho-N-acetylmuramoyl-(N-acetylglucosamine)-L-alanyl-D-isoglutaminyl-L-lysyl-D-alanyl-D-alanine | cytosol | 6.3.5.- | BT_0785 | -